Terpenoid backbone biosynthesis in Helicobacter pylori Hp H 6
Subsystem of AGORA2 Helicobacter pylori Hp H 6, a genome-scale metabolic model of Helicobacter pylori Hp H 6, version 2.01. It holds 14 reactions and 9 genes.
Reactions are grouped by the subsystem they have in other AGORA2 strains.

1. 1-deoxy-D-xylulose 5-phosphate synthase (DXPS), EC 4.1.3.37
   Glyceraldehyde 3-phosphate + proton + Pyruvate => Carbon dioxide + 1-deoxy-D-xylulose 5-phosphate  (cytoplasm)
   Genes: 992061.3.461.peg

2. 1-deoxy-D-xylulose reductoisomerase, reversible (DXPRIr), EC 1.1.1.267
   1-deoxy-D-xylulose 5-phosphate + proton + Nicotinamide adenine dinucleotide phosphate - reduced <=> 2-C-methyl-D-erythritol 4-phosphate + Nicotinamide adenine dinucleotide phosphate  (cytoplasm)
   Genes: AYS12_RS01500 or WP_000260798.1

3. 2-C-methyl-D-erythritol 4-phosphate cytidylyltransferase (MEPCT), EC 2.7.7.60
   2-C-methyl-D-erythritol 4-phosphate + CTP + proton => 4-(cytidine 5-diphospho)-2-C-methyl-D-erythritol + Diphosphate  (cytoplasm)
   Genes: AYS12_RS02545

4. 4-(cytidine 5-diphospho)-2-C-methyl-D-erythritol kinase (CDPMEK), EC 2.7.1.148
   4-(cytidine 5-diphospho)-2-C-methyl-D-erythritol + ATP => 2-phospho-4-(cytidine 5-diphospho)-2-C-methyl-D-erythritol + ADP + proton  (cytoplasm)
   Genes: AYS12_RS07415

5. 2-C-methyl-D-erythritol 2,4-cyclodiphosphate synthase (MECDPS), EC 4.6.1.12
   2-phospho-4-(cytidine 5-diphospho)-2-C-methyl-D-erythritol => 2-C-methyl-D-erythritol 2,4-cyclodiphosphate + CMP  (cytoplasm)
   Genes: AYS12_RS02545

6. 2C-methyl-D-erythritol 2,4 cyclodiphosphate dehydratase (MECDPDH2), EC 1.17.7.1
   2-C-methyl-D-erythritol 2,4-cyclodiphosphate + Nicotinamide adenine dinucleotide - reduced => 1-hydroxy-2-methyl-2-(E)-butenyl 4-diphosphate + Water + Nicotinamide adenine dinucleotide  (cytoplasm)
   Genes: AYS12_RS03415

7. 1-hydroxy-2-methyl-2-(E)-butenyl 4-diphosphate reductase (dmpp) (DMPPS), EC 1.17.1.2
   1-hydroxy-2-methyl-2-(E)-butenyl 4-diphosphate + proton + Nicotinamide adenine dinucleotide - reduced => Dimethylallyl diphosphate + Water + Nicotinamide adenine dinucleotide  (cytoplasm)
   Genes: AYS12_RS05615 or WP_000403576.1

8. 4-hydroxy-3-methylbut-2-enyl diphosphate reductase (NADP), reversible (DMPPS2r), EC 1.17.1.2
   1-hydroxy-2-methyl-2-(E)-butenyl 4-diphosphate + proton + Nicotinamide adenine dinucleotide phosphate - reduced <=> Dimethylallyl diphosphate + Water + Nicotinamide adenine dinucleotide phosphate  (cytoplasm)
   Genes: WP_000403576.1 or AYS12_RS05615

9. dimethylallyl-diphosphate:leachianone-G 2-dimethylallyltransferase (LCNGDMAT)
   Dimethylallyl diphosphate + Leachianone G <=> Diphosphate + Sophoraflavanone G  (cytoplasm)
   Genes: AYS12_RS07275

10. 1-hydroxy-2-methyl-2-(E)-butenyl 4-diphosphate reductase (ipdp) (IPDPS), EC 1.17.1.2
   1-hydroxy-2-methyl-2-(E)-butenyl 4-diphosphate + proton + Nicotinamide adenine dinucleotide - reduced => Water + Isopentenyl diphosphate + Nicotinamide adenine dinucleotide  (cytoplasm)
   Genes: WP_000403576.1 or AYS12_RS05615

11. all-trans-Heptaprenyltransferase (HETT), EC 2.5.1.90
   all-trans-Heptaprenyl diphosphate + Isopentenyl diphosphate => all-trans-Octaprenyl diphosphate + Diphosphate  (cytoplasm)

12. trans-hexaprenyltranstransferase (HEXTT), EC 2.5.1.30
   all-trans-Hexaprenyl diphosphate + Isopentenyl diphosphate => all-trans-Heptaprenyl diphosphate + Diphosphate  (cytoplasm)

13. Hexaprenyl-pyrophosphate-synthase (IPFPHS), EC 2.5.1.83
   Farnesyl diphosphate + 3 Isopentenyl diphosphate => all-trans-Hexaprenyl diphosphate + 3 Diphosphate  (cytoplasm)

14. isopentenyl-diphosphateNAD(P)+ oxidoreductase (IPDPS2), EC 1.17.1.2
   1-hydroxy-2-methyl-2-(E)-butenyl 4-diphosphate + proton + Nicotinamide adenine dinucleotide phosphate - reduced => Water + Isopentenyl diphosphate + Nicotinamide adenine dinucleotide phosphate  (cytoplasm)
   Genes: AYS12_RS05615 or WP_000403576.1

Genes: AYS12_RS07415, AYS12_RS05615, WP_000403576.1, AYS12_RS01500, WP_000260798.1, 992061.3.461.peg, AYS12_RS07275, AYS12_RS03415, AYS12_RS02545